One subsystem of Gut microbiome atlas model msp_0065, a genome-scale metabolic model of [Ruminococcus] sp. CAG:17 / Blautia sp. 2789STDY5608880 (metagenomic species pangenome msp_0065): 3 reactions.
The model file names no subsystems; reactions are grouped by the subsystem or pathway that their identifiers have in BiGG, VMH, KEGG or MetaCyc, so a group may be only a fragment of its pathway.

1. 4-hydroxy-2-oxopentanoate aldolase(p-xylene), EC 4.1.3.-
   Pyruvate + Propanal <-> 4-Hydroxy-2-oxohexanoate  (cytosol)

2. 2-Hydroxy-5-methyl-cis,cis-muconic-semialdehyde formylhydrolase, EC 3.7.1.9
   H2O + 2-Hydroxy-5-methyl-cis,cis-muconic semialdehyde -> Formate + H+ + 2-Hydroxy-cis-hex-2,4-dienoate  (cytosol)

3. methylmalonate-semialdehyde dehydrogenase (propanol), EC 1.2.1.27
   NAD + CoA + Propanal -> NADH + H+ + Propionyl-CoA  (cytosol)

Subsystem: Xylene degradation